Cardiolipin Biosynthesis CL(10:0/i-13:0/i-14:0/20:0) (SMP0180894, PW182586)

Organism: Homo sapiens
Category: Metabolite Pathway / Metabolic

Reactions among these elements
1. Dihydroxyacetone phosphate + NADH => Glycerol 3-phosphate + NAD; catalyst: Glycerol-3-phosphate dehydrogenase [NAD(+)], cytoplasmic (GPD1)
2. Decanoyl-CoA + Glycerol 3-phosphate => Coenzyme A + LysoPA(10:0/0:0); catalyst: Glycerol-3-phosphate acyltransferase (GPAM), glycerol-3-phosphate acyltransferase
3. LysoPA(10:0/0:0) + Isotridecanoyl-CoA => Coenzyme A + PA(10:0/i-13:0); catalyst: 1-Acyl-sn-glycerol-3-phosphate acyltransferase epsilon

Proteins
Glycerol-3-phosphate dehydrogenase [NAD(+)], cytoplasmic (GPD1, P21695); 1-Acyl-sn-glycerol-3-phosphate acyltransferase epsilon (AGPAT5, Q9NUQ2); Phosphatidate cytidylyltransferase 2 (CDS2, O95674); CDP-diacylglycerol--glycerol-3-phosphate 3-phosphatidyltransferase, mitochondrial (PGS1, Q32NB8); Phosphatidylglycerophosphatase and protein-tyrosine phosphatase 1 (PTPMT1, Q8WUK0); Cardiolipin synthase (CRLS1, Q9UJA2); Glycerol-3-phosphate acyltransferase

Genes in the diagram
GPAM

Metabolites
Coenzyme A; Cytidine monophosphate; Cytidine triphosphate; Decanoyl-CoA; Dihydroxyacetone phosphate; Glycerol 3-phosphate; Hydrogen Ion; Isotridecanoyl-CoA; LysoPA(10:0/0:0); NAD; NADH; PA(10:0/i-13:0); PG(16:0/16:0); Phosphate; Pyrophosphate; Water

Summary
Cardiolipin (CL) is an important component of the inner mitochondrial membrane where it constitutes about 20% of the total lipid composition. It is essential for the optimal function of numerous enzymes that are involved in mitochondrial energy metabolism (Wikipedia). Cardiolipin biosynthesis occurs mainly in the mitochondria, but there also exists an alternative synthesis route for CDP-diacylglycerol that takes place in the endoplasmic reticulum. This second route may supplement this pathway. All membrane-localized enzymes are coloured dark green in the image. First, dihydroxyacetone phosphate (or glycerone phosphate) from glycolysis is used by the cytosolic enzyme glycerol-3-phosphate dehydrogenase [NAD(+)] to synthesize sn-glycerol 3-phosphate. Second, the mitochondrial outer membrane enzyme glycerol-3-phosphate acyltransferase esterifies an acyl-group to the sn-1 position of sn-glycerol 3-phosphate to form 1-acyl-sn-glycerol 3-phosphate (lysophosphatidic acid or LPA). Third, the enzyme 1-acyl-sn-glycerol-3-phosphate acyltransferase converts LPA into phosphatidic acid (PA or 1,2-diacyl-sn-glycerol 3-phosphate) by esterifying an acyl-group to the sn-2 position of the glycerol backbone. PA is then transferred to the inner mitochondrial membrane to continue cardiolipin synthesis. Fourth, magnesium-dependent phosphatidate cytidylyltransferase catalyzes the conversion of PA into CDP-diacylglycerol. Fifth, CDP-diacylglycerol--glycerol-3-phosphate 3-phosphatidyltransferase synthesizes phosphatidylglycerophosphate (PGP). Sixth, phosphatidylglycerophosphatase and protein-tyrosine phosphatase dephosphorylates PGP to form phosphatidylglycerol (PG). Last, cardiolipin synthase catalyzes the synthesis of cardiolipin by transferring a phosphatidyl group from a second CDP-diacylglycerol to PG. It requires a divalent metal cation cofactor.

References
PMID 16678169, PMID 21173190, PMID 22409430, PMID 16460752, PMID 24549054, PMID 7772607, PMID 14702039, PMID 17974005